Vitamin B12 metabolism in Klebsiella pneumoniae 1191100241
Subsystem of AGORA2 Klebsiella pneumoniae 1191100241, a genome-scale metabolic model of Klebsiella pneumoniae 1191100241, version 2.01. It holds 31 reactions and 23 genes.
Reactions are grouped by the subsystem they have in other AGORA2 strains.

reaction | equation | compartment | EC | gene rule | PMID
Cobinamide adenyltransferase | ATP + Cobinamide + proton <=> Adenosyl cobinamide + triphosphate(5-) | cytoplasm | 2.5.1.17 | ISC_RS0115665 | -
Adenosyl cobinamide kinase | Adenosyl cobinamide + ATP => Adenosyl cobinamide phosphate + ADP + proton | cytoplasm | 2.7.1.156 | ISC_RS0101040 or WP_002888368.1 or WP_009307430.1 or ISC_RS0122595 | -
Adenosyl cobinamide phosphate guanyltransferase | Adenosyl cobinamide phosphate + GTP + proton => Adenosine-GDP-cobinamide + Diphosphate | cytoplasm | 2.7.1.156 | ISC_RS0101040 | -
Adenosylcobalamin 5-phosphate synthase | Adenosine-GDP-cobinamide + N1-(alpha-D-ribosyl)-5,6-dimethylbenzimidazole => Adenosylcobalamin + GMP + proton | cytoplasm | 3.1.3.73 | ISC_RS0122790 | -
cob(I)alamin adenosyltransferase | ATP + Cob(I)alamin + proton <=> Adenosylcobalamin + triphosphate(5-) | cytoplasm | 2.5.1.17 | - | -
Adenosyl cobinamide kinase (GTP) | Adenosyl cobinamide + GTP => Adenosyl cobinamide phosphate + GDP + proton | cytoplasm | 2.7.1.156 | ISC_RS0101040 or WP_002888368.1 or ISC_RS0122595 or WP_009307430.1 | -
NADH cobIIalamin oxidoreductase | 2 Cob(I)alamin + proton + Nicotinamide adenine dinucleotide <=> 2 Cob(II)alamin + Nicotinamide adenine dinucleotide - reduced | cytoplasm | 1.16.1.4 | ISC_RS0108995 | -
precorrin-8X methylmutase | cobalt-precorrin 8 <=> Cobyrinate | cytoplasm | 5.4.1.2 | ISC_RS0109095 or ISC_RS0119195 | -
Cob(II)yrinate a,c-diamide synthase (glutamine-hydrolysing) | 2 ATP + Cobyrinate + 2 L-glutamine + Water => 2 ADP + Cob(II)yrinate a,c diamide + 2 L-glutamate + proton + Diphosphate | cytoplasm | 6.3.1.- | WP_004152029.1 | -
cob(II)yrinic acid a,c-diamide reductase | 2 Cob(II)yrinate a,c diamide + Nicotinamide adenine dinucleotide - reduced => 2 Cob(I)yrinate a,c diamide + proton + Nicotinamide adenine dinucleotide | cytoplasm | 1.16.8.1 | - | -
cob(I)yrinic acid a,c-diamide adenosyltransferase | ATP + Cob(I)yrinate a,c diamide + proton => Adenosyl cobyrinate diamide + triphosphate(5-) | cytoplasm | 2.5.1.17 | ISC_RS0115665 | -
adenosylcobyric acid synthase (glutamine-hydrolysing) | Adenosyl cobyrinate diamide + 4 ATP + 4 L-glutamine + 4 Water => adenosyl-cobyric acid + 4 ADP + 4 L-glutamate + 4 proton + 4 hydrogenphosphate | cytoplasm | 6.3.5.10 | ISC_RS0101035 | -
Oxygen Independent coproporphyrinogen-III oxidase | 2 S-Adenosyl-L-methionine + Coproporphyrinogen III => 2 Carbon dioxide + 2 5-Deoxyadenosine + 2 L-methionine + Protoporphyrinogen IX | cytoplasm | 1.3.99.22 | ISC_RS0121050 | -
protoporphyrinogen oxidase (anaerobic) | 3 Fumarate + Protoporphyrinogen IX => Protoporphyrin + 3 Succinate | cytoplasm | 1.3.3.4 | ISC_RS0120060 | -
L threonine kinase | ATP + L-threonine => ADP + proton + L-Threonine O-3-phosphate | cytoplasm | 2.7.1.177 | - | -
threonine-phosphate decarboxylase | proton + L-Threonine O-3-phosphate => D-1-Aminopropan-2-ol O-phosphate + Carbon dioxide | cytoplasm | 4.1.1.81 | ISC_RS0108965 or WP_002885684.1 | -
precorrin-3B C17-methyltransferase | S-Adenosyl-L-methionine + Precorrin 3B => S-Adenosyl-L-homocysteine + 3 proton + Precorrin 4 | cytoplasm | 2.1.1.131 | ISC_RS0100995 | -
S adenosyl L methionine precorrin 1 C methyltransferase | S-Adenosyl-L-methionine + Precorrin 1 <=> S-Adenosyl-L-homocysteine + dihydrosirohydrochlorin | cytoplasm | - | ISC_RS0103710 or ISC_RS0119520 | -
S adenosyl L methionine uroporphyrinogen III C methyltransferase | S-Adenosyl-L-methionine + Uroporphyrinogen III <=> S-Adenosyl-L-homocysteine + proton + Precorrin 1 | cytoplasm | - | ISC_RS0103710 or ISC_RS0119520 | -
precorrin-2 C20-methyltransferase | S-Adenosyl-L-methionine + dihydrosirohydrochlorin => S-Adenosyl-L-homocysteine + proton + Precorrin 3 A | cytoplasm | 2.1.1.130 | ISC_RS0101010 | -
sirohydrochlorin dehydrogenase (NAD) | dihydrosirohydrochlorin + Nicotinamide adenine dinucleotide => proton + Nicotinamide adenine dinucleotide - reduced + sirohydrochlorin | cytoplasm | 1.3.1.76, 2.1.1.107 | - | -
sirohydrochlorin cobaltochelatase, irreversible | Co2+ + sirohydrochlorin => cobalt-precorrin 2 + proton | cytoplasm | 4.99.1.3 | WP_002915626.1 or ISC_RS0101005 | -
precorrin-2 C20-methyltransferase | S-Adenosyl-L-methionine + cobalt-precorrin 2 => S-Adenosyl-L-homocysteine + cobalt-precorrin 3 + proton | cytoplasm | 2.1.1.130 | ISC_RS0101010 | -
precorrin-3B C17-methyltransferase | S-Adenosyl-L-methionine + cobalt-precorrin 3 => S-Adenosyl-L-homocysteine + cobalt-precorrin 4 | cytoplasm | 2.1.1.131 | ISC_RS0100995 | -
precorrin-4 C11-methyltransferase | S-Adenosyl-L-methionine + cobalt-precorrin 4 => S-Adenosyl-L-homocysteine + cobalt-precorrin 5 + proton | cytoplasm | 2.1.1.133 | ISC_RS0128325 | -
precorrin-5 C1-methyltransferase | S-Adenosyl-L-methionine + cobalt-precorrin 5 + Water => Acetaldehyde + S-Adenosyl-L-homocysteine + cobalt-precorrin 6 + proton | cytoplasm | 2.1.1.- | - | -
sirohydrochlorin ferrochelatase | Fe2+ + sirohydrochlorin => 3 proton + Siroheme | cytoplasm | 2.1.1.107, 1.3.1.76, 4.99.1.4 | ISC_RS0101005 or ISC_RS0103710 or ISC_RS0119520 | -
precorrin-4 C11-methyltransferase | S-Adenosyl-L-methionine + Precorrin 4 => S-Adenosyl-L-homocysteine + proton + Precorrin 5 | cytoplasm | 2.1.1.133 | ISC_RS0128325 | -
precorrin-8X methylmutase | proton + Precorrin 8 => Hydrogenobyrinate | cytoplasm | 5.4.1.2 | ISC_RS0109095 or ISC_RS0119195 | -
Hydrogenobyrinate  <=> Hydrogenobyrinate a,c diamide | 2 ATP + 2 L-glutamine + Water + Hydrogenobyrinate => 2 ADP + 2 L-glutamate + proton + Hydrogenobyrinate a,c diamide + Diphosphate | cytoplasm | 6.3.5.9, 6.3.5.11 | WP_004152029.1 | -
alpha-ribazole 5-phosphate phosphatase | N1-(5-Phospho-alpha-D-ribosyl)-5,6-dimethylbenzimidazole + Water => hydrogenphosphate + N1-(alpha-D-ribosyl)-5,6-dimethylbenzimidazole | cytoplasm | 3.1.3.- | WP_002894359.1 | -